Exchange and demand reactions in Lacticaseibacillus paracasei
Subsystem of Model Exported from COBRA Toolbox (aitorres2/Analysis-of-Metabolic-Interactions-in-a-Synthetic-Consortium-Including-Butyrogenic-Gut-Microbes), a genome-scale metabolic model of Lacticaseibacillus paracasei. It holds 10 reactions.

Boundary reactions, extracellular space, leaves the system: Ala-L-Thr-L; 4-Cresol; Gly-Gln; Gly-Leu; Glycine-glycine-glutamine tripeptide; Lysine-glutamine-glycine tripeptide; Proline-histidine-glutamine tripeptide; Serine-glutamine-glycine tripeptide.

Boundary reactions, cytosol, leaves the system: 5'-deoxyribose; Lipoate (protein bound).